One subsystem of SRR9206431.asm1 (Gibbons-Lab/2021_microbiome_course_data), a genome-scale metabolic model of an organism or community that the file does not name: 5 reactions and 1 gene.
The model file names no subsystems; reactions are grouped by the subsystem or pathway that their identifiers have in BiGG, VMH, KEGG or MetaCyc, so a group may be only a fragment of its pathway.

1. 4 hydroxyphenylacetate 3 monooxygenase FADH2, EC 1.14.14.9
   4-Hydroxyphenylacetate + FADH2 + O2 → 3-4-Dihydroxyphenylacetate + FAD + H2O  (cytosol)

2. 3 4 dihydroxyphenylacetate 2 3 dioxygenase, EC 1.13.11.15
   3-4-Dihydroxyphenylacetate + O2 → 2-Hydroxy-5-carboxymethylmuconate-Semialdehyde + H+  (cytosol)

3. 4 carboxy 2 hydroxymuconate 6 semialdehyde dehydrogenase, EC 1.1.1.312, 1.2.1.60
   2-Hydroxy-5-carboxymethylmuconate-Semialdehyde + H2O + NAD+ → 5-Carboxymethyl-2-hydroxymuconate + 2 H+ + NADH  (cytosol)

4. 5 carboxymethyl 2 hydroxymuconate delta isomerase, EC 5.3.3.10
   5-Carboxymethyl-2-hydroxymuconate → 5-Carboxy-2-oxohept-3-enedioate  (cytosol)

5. 5 carboxy 2 oxohept 3 enedioate decarboxylation
   5-Carboxy-2-oxohept-3-enedioate + H+ → 2-Hydroxyhepta-2-4-dienedioate + CO2  (cytosol)
   Genes: k141_22_43

Subsystem: 4 hydroxyphenylacetate catabolism